# Nitrogen metabolism - Shewanella sp. H8
KEGG pathway sheh00910
Organism: Shewanella sp. H8 (Prokaryotes > Bacteria > other Gammaproteobacteria > Shewanella)
The steps and any description are KEGG's general ones. This genome's genes are matched to them by orthology.
Class: Metabolism > Energy metabolism

The biological process of the nitrogen cycle is a complex interplay among different microorganisms catalyzing different reactions, where nitrogen is found in various oxidation states ranging from +5 in nitrate to -3 in ammonia. The core nitrogen cycle involves four reduction pathways and two oxidation pathways. Nitrogen fixation is the process of reducing atmospheric molecular nitrogen to ammonia, a biologically useful reduced form incorporated into amino acids and other vital compounds. The ability of fixing atmospheric nitrogen by the nitrogenase enzyme complex is present in restricted prokaryotes (diazotrophs). The other reduction pathways are assimilatory nitrate reduction and dissimilatory nitrate reduction both for conversion to ammonia, and denitrification. Denitrification is a respiration in which nitrate or nitrite is reduced as a terminal electron acceptor under low oxygen or anoxic conditions, producing gaseous nitrogen compounds (N2, NO and N2O) to the atmosphere. The two oxidation pathways are nitrification and anaerobic ammonium oxidation (anammox). Nitrification is the oxidation of ammonia (NH3) with oxygen into nitrite followed by the oxidation of nitrite into nitrate. The first step is performed by ammonia-oxidizing microorganisms (e.g., Nitrosomonas and Nitrosococcus) and the second step by nitrite-oxidizing microorganisms (e.g., Nitrobacter). Anammox is a biochemical process of oxidizing ammonium (NH4+) into dinitrogen gas (N2) using nitrite as an electron acceptor. It occurs in the anammoxosome, a membrane bound compartment inside the cytoplasm, of anammox bacteria (e.g., Planctomycetes).

Dissimilatory nitrate reduction, nitrate => ammonia (module M00530, complete in this genome):
1) Nitrate => Nitrite. Nitrite + Acceptor + H2O <=> Nitrate + Reduced acceptor (R00798, EC 1.7.99.-). Catalysed by assimilatory nitrate reductase catalytic subunit: ABIS04_11475; nitrate reductase (cytochrome): napA (ABIS04_02695), napA (ABIS04_06730); nitrate reductase (cytochrome), electron transfer subunit: ABIS04_02680, ABIS04_06735. Alternatively: 2 Ferrocytochrome + Nitrate <=> 2 Ferricytochrome + Nitrite + H2O (R03071, EC 1.9.6.1). Catalysed by nitrate reductase (cytochrome): napA.
2) Nitrite => Ammonia. Ammonia + 3 NAD+ + 2 H2O <=> Nitrite + 3 NADH + 3 H+ (R00787, EC 1.7.1.15). Catalysed by nitrite reductase (NADH) large subunit: nirB (ABIS04_11455); nitrite reductase (NADH) small subunit: nirD (ABIS04_11450). Alternatively: Ammonia + 2 H2O + 6 Ferricytochrome c <=> Nitrite + 6 Ferrocytochrome c + 6 H+ (R05712, EC 1.7.2.2). Catalysed by nitrite reductase (cytochrome c-552): ABIS04_04360, nrfA (ABIS04_15620).

Further reactions:
  Nitric oxide => Nitrous oxide. 2 Nitric oxide + 2 Ferrocytochrome c + 2 H+ <=> Nitrous oxide + 2 Ferricytochrome c + H2O (R00294, EC 1.7.2.5). Catalysed by nitric oxide reductase subunit B: ABIS04_15725.
  Ammonia => L-Glutamine. ATP + L-Glutamate + Ammonia <=> ADP + Orthophosphate + L-Glutamine (R00253, EC 6.3.1.2). Catalysed by glutamine synthetase: glnA (ABIS04_01455), ABIS04_04460.
  L-Glutamate <=> Ammonia. L-Glutamate + NAD+ + H2O <=> 2-Oxoglutarate + Ammonia + NADH + H+ (R00243, EC 1.4.1.2). Catalysed by glutamate dehydrogenase: ABIS04_10585.
  L-Glutamate <=> Ammonia. L-Glutamate + NADP+ + H2O <=> 2-Oxoglutarate + Ammonia + NADPH + H+ (R00248, EC 1.4.1.13). Catalysed by glutamate synthase (NADPH) large chain: gltB (ABIS04_04740); glutamate synthase (NADPH) small chain: ABIS04_04735.
  L-Glutamine => L-Glutamate. 2 L-Glutamate + NADP+ <=> L-Glutamine + 2-Oxoglutarate + NADPH + H+ (R00114, EC 1.4.1.13). Catalysed by glutamate synthase (NADPH) large chain: gltB; glutamate synthase (NADPH) small chain: ABIS04_04735.
  CO2 => HCO3-. HCO3- + H+ <=> CO2 + H2O (R10092, EC 4.2.1.1). Catalysed by carbonic anhydrase: can (ABIS04_08275).
  Hydroxylamine => Ammonia. Ammonia + NAD+ + H2O <=> Hydroxylamine + NADH + H+ (R00143, EC 1.7.99.1). Catalysed by hydroxylamine reductase: hcp (ABIS04_17295).

Other genes on the map:
  ABIS04_11445: NarK family nitrate/nitrite MFS transporter [K02575]

Modules complete in this genome:
  Dissimilatory nitrate reduction, nitrate => ammonia (M00530)
